GCF_900116735.1 (pascalaldo/bigg_models_data): genome-scale metabolic model of an organism or community that the file does not name
File GCF_900116735.1.xml in the GitHub repository pascalaldo/bigg_models_data.

The model has 1353 reactions, 847 metabolites and 908 genes. Metabolites by compartment: cytosol 585, extracellular space 182, periplasm 80.
The model file names no subsystems; reactions are grouped by the subsystem or pathway that their identifiers have in BiGG, VMH, KEGG or MetaCyc, so a group may be only a fragment of its pathway.

Subsystems (reactions, genes):
- Reactions with no subsystem: 191, 8
- Transport: 125, 172
- Nucleotide Salvage Pathway: 91, 86
- Alternate Carbon Metabolism: 81, 114
- Cofactor and Prosthetic Group Biosynthesis: 78, 74
- Transport, Inner Membrane: 54, 60
- Nucleotide Metabolism: 43, 14
- Transport, extracellular: 27, 50
- Inorganic Ion Transport and Metabolism: 27, 22
- Amino Acid Metabolism: 26, 6
- Glycolysis / Gluconeogenesis: 25, 39
- Purine and Pyrimidine Biosynthesis: 22, 30
- Methionine Metabolism: 21, 29
- Arginine and proline metabolism: 20, 18
- Transport, Outer Membrane Porin: 20, 2
- Tyrosine, Tryptophan, and Phenylalanine Metabolism: 19, 24
- Pyrimidine metabolism: 19, 8
- Cell Envelope Biosynthesis: 18, 24
- Valine, leucine, and isoleucine metabolism: 17, 15
- Murein Recycling: 15, 10
- Transport, Outer Membrane: 14, 0
- Pentose phosphate pathway: 14, 37
- Pyruvate metabolism: 13, 26
- Threonine and Lysine Metabolism: 13, 20
- Butanoate metabolism: 12, 9
- Cofactor and Prosthetic Group Metabolism: 12, 16
- ATP-driven transport: 12, 20
- Histidine metabolism: 11, 13
- Glycerophospholipid metabolism: 11, 9
- Murein Biosynthesis: 11, 6
- Starch and sucrose metabolism: 9, 10
- Amino acids and related molecules: 9, 8
- Alanine and Aspartate Metabolism: 9, 15
- Carbohydrates and related molecules: 9, 9
- Secondary transporters: 9, 7
- Glycine and Serine Metabolism: 9, 15
- Carbohydrate Metabolism: 8, 9
- Fructose and mannose metabolism: 8, 13
- Citric Acid Cycle: 8, 6
- Transport, ABC system: 8, 3
- Nucleotides and nucleic acids: 7, 3
- Purine metabolism: 7, 4
- Oxidative Phosphorylation: 7, 17
- Metabolite Repair: 7, 1
- PEP-dependent transporter: 6, 26
- Folate Metabolism: 6, 5
- Glutamate metabolism: 6, 12
- Membrane Lipid Metabolism: 5, 11
- Fatty Acid Degradation: 5, 1
- Cysteine Metabolism: 5, 15
- Phenylalanine, tyrosine and tryptophan biosynthesis: 5, 4
- Alternate Carbon and Nitrogen source, Dipeptide Metabolism: 5, 1
- Transport of unknown mechanism: 5, 0
- Central Metabolism: 4, 4
- Exchange and demand reactions: 4, 0
- Lipids: 4, 4
- PHAs Metabolism: 4, 0
- Lysine biosynthesis: 4, 3
- Galactose metabolism: 4, 4
- Alanine, aspartate and glutamate metabolism: 3, 1
- Nucleotides: 3, 2
- TCA cycle: 3, 2
- Stickland Reaction: 3, 3
- Glycerolipid metabolism: 3, 3
- Glycine, serine and threonine metabolism: 3, 2
- Nicotinate and nicotinamide metabolism: 3, 2
- NAD Metabolism: 3, 6
- Valine, leucine and isoleucine degradation: 3, 3
- Lipid Metabolism: 3, 3
- Anaplerotic Reactions: 3, 3
- Cell Wall/Membrane/Envelope Metabolism: 3, 3
- Phosphonate and phosphate metabolism: 3, 4
- Fatty Acid Metabolism: 2, 1
- Energy Production and Conversion: 2, 2
- aminophosphonate metabolism: 2, 1
- Purine metabolism (De novo): 2, 2
- Vitamin B12 and protoheme metabolism: 2, 1
- Aromatic Compound degradation: 2, 0
- Folate biosynthesis: 2, 0
- Iron uptake and metabolism: 2, 0
- Oxidoreduction of electron transfer metabolites: 2, 3
- Alternate Carbon source: 2, 4
- Glyoxylate Metabolism: 2, 3
- Amino acid metabolism: Valine, Leucine and Isoleucine biosynthesis: 2, 1
- Biomass and maintenance functions: 2, 1
- Aminosugar metabolism: 2, 1
- Alternate Carbon: 1, 1
- Pantothenate and CoA biosynthesis: 1, 0
- Aromatic Acid Breakdown: 1, 1
- Riboflavin metabolism: 1, 3
- Alternate Carbon, Butanediol Metabolism: 1, 2
- Coenzymes and prosthetic groups: 1, 1
- IMP Biosynthesis: 1, 1
- Cofactor and Prosthetic Group Biosynthesis, Pantothenate and CoA Biosynthesis: 1, 1
- ROS Detoxification: 1, 1
- Cell Envelope Biosynthesis, Cellulose Metabolism: 1, 0
- Alternate Carbon and Nitrogen source, Amines and Polyamines Metabolism: 1, 1
- Energy Metabolism: 1, 1
- Transport, solvent extrusion: 1, 1
- Phosphate and sulfur: 1, 0
- Membrane bioenergetics: 1, 1
- Cholesterol metabolism: 1, 1
- Putative Transporters: 1, 1
- Glutathione metabolism: 1, 1
- Nitrite metabolism: 1, 1
- Glyoxylate and dicarboxylate metabolism: 1, 1
- Citrate cycle (TCA cycle): 1, 1
- Polyprenyl Metabolism: 1, 0
- Terpenoid backbone biosynthesis: 1, 1
- Methylglyoxal Metabolism: 1, 0
- Inositol phosphate metabolism: 1, 0
- Sulfur metabolism: 1, 0
- Cofactor biosynthesis: Folate biosynthesis: 1, 1
- beta-Alanine metabolism: 1, 1
- Other: 1, 0
- Nitrogen metabolism: 1, 1
- Vitamins and Cofactor Biosynthesis: 1, 1
- CoA Biosynthesis: 1, 1
- Translation: 1, 0
- Raffinose Metabolism: 1, 1
- Thiamine metabolism: 1, 0
- Tryptophan metabolism: 1, 1
- Amino sugar and nucleotide sugar metabolism: 1, 1
- Channel-type facilitator: 1, 3

Biomass reaction Biomass reaction: 0.000223 10-Formyltetrahydrofolate + 0.513689 L-Alanine + 0.000223 S-Adenosyl-L-methionine + 0.295792 L-Arginine + 0.241055 L-Asparagine + 0.241055 L-Aspartate + 54.1248 ATP + 0.005205 Calcium + 0.005205 Chloride + 0.000576 Coenzyme A + 0.0001 Co2+ + 0.133508 CTP + 0.000709 Copper + 0.09158 L-Cysteine + 0.026166 DATP + 0.027017 DCTP + 0.027017 DGTP + 0.026166 DTTP + 0.000223 Flavin adenine dinucleotide oxidized + 0.006715 Fe2+ + 0.007808 Iron (Fe3+) + 0.26316 L-Glutamine + 0.26316 L-Glutamate + 0.612638 Glycine + 0.215096 GTP + 48.6015 H2O + 0.094738 L-Histidine + 0.290529 L-Isoleucine + 0.195193 Potassium + 0.450531 L-Leucine + 0.343161 L-Lysine + 0.153686 L-Methionine + 0.008675 Magnesium + 0.000223 5,10-Methylenetetrahydrofolate + 0.000691 Manganese + 0.0001 Menaquinol 8 + 0.001831 Nicotinamide adenine dinucleotide + 0.000447 Nicotinamide adenine dinucleotide phosphate + 0.185265 L-Phenylalanine + 0.221055 L-Proline + 0.000223 Pyridoxal 5'-phosphate + 0.000223 Riboflavin C17H20N4O6 + 0.215792 L-Serine + 0.004338 Sulfate + 0.000223 5,6,7,8-Tetrahydrofolate + 0.000223 Thiamine diphosphate + 0.253687 L-Threonine + 0.056843 L-Tryptophan + 0.137896 L-Tyrosine + 0.1 Undecaprenyl-diphospho-N-acetylmuramoyl-(N-acetylglucosamine)-L-ala-D-glu-meso-2,6-diaminopimeloyl-D-ala-D-ala + 0.144104 UTP + 0.423162 L-Valine + 0.000341 Zinc => 53.95 ADP + 53.95 H+ + 53.9457 Phosphate + 0.773903 Diphosphate